Fabibacter (bioasp/seed2lp): Aromatic Compound degradation
Organism: Roseivirga pacifica
9 reactions and 4 genes.
The model file names no subsystems; reactions are grouped by the subsystem or pathway that their identifiers have in BiGG, VMH, KEGG or MetaCyc, so a group may be only a fragment of its pathway.

1. 3-hydroxypimeloyl-CoA dehydrogenase, EC 1.1.1.35
   NAD+ + 3-Hydroxypimelyl-CoA <=> H+ + NADH + 3-Oxopimeloyl-CoA  (cytosol)
   Genes: BMW98_RS09365 [WP_090258329_1]

2. Oxopimelylcoa:glutarylcoa acyltransferase, EC 2.3.1.16
   CoA + 3-Oxopimeloyl-CoA <=> Acetyl-CoA + 5 H+ + Glutaryl-CoA  (cytosol)
   Genes: pcaF [WP_090260581_1]

3. Benzaldehyde dehydrogenase, EC 1.2.1.29
   H2O + NAD+ + Benzaldehyde => 2 H+ + NADH + Benzoate  (cytosol)
   Genes: BMW98_RS06050 [WP_090257617_1]

4. Succinyl:benzoate CoA transferase
   4 H+ + Succinyl-CoA + Benzoate <=> Succinate + Benzoyl-CoA  (cytosol)
   Genes: BMW98_RS18880 [WP_090260837_1]

5. BenzoylCoA reductase (Ech associated, periplasm) 6 protons
   6 H+ [periplasm] + Benzoyl-CoA [cytosol] + Ferredoxin (reduced form 4:2) [cytosol] <=> 4 H+ [cytosol] + Cyclohexa-1,5-dienecarbonyl-CoA [cytosol] + Ferredoxin (oxidized form 4:2) [cytosol]

6. Cyclohexa-1,5-dienecarbonyl-CoA hydro-lyase, EC 4.2.1.100
   H2O + Cyclohexa-1,5-dienecarbonyl-CoA <=> 6-Hydroxycyclohex-1-ene-1-carboxyl-CoA  (cytosol)

7. 6-hydroxycyclohex-1-ene-1-carbonyl CoA dehydrogenase, EC 1.1.1.368
   NAD+ + 6-Hydroxycyclohex-1-ene-1-carboxyl-CoA <=> 5 H+ + NADH + 6-oxocyclohex-1-ene-1-carboxyl-CoA  (cytosol)

8. Succinyl:4-hydroxybenzoate CoA transferase
   4-Hydroxybenzoate + Succinyl-CoA <=> Succinate + 4 hydroxybenoyl CoA  (cytosol)
   Genes: BMW98_RS18880 [WP_090260837_1]

9. 6-oxo-cyclohex-1-ene-carbonyl-CoA hydrolase, EC 3.7.1.21
   3-Hydroxypimelyl-CoA => 4 H+ + 2 H2O + 6-oxocyclohex-1-ene-1-carboxyl-CoA  (cytosol)

Genes: BMW98_RS09365, BMW98_RS06050, pcaF, BMW98_RS18880